Parageobacillus_toebii_MAG_02__testmultiplegenomes_RAST_fbamodel_SEED_model (TheMEMOLab/SalmonMicrobialGenomeAtlas_SMGA), a genome-scale metabolic model of Parageobacillus toebii: subsystems with one or two reactions
The model file names no subsystems; reactions are grouped by the subsystem or pathway that their identifiers have in BiGG, VMH, KEGG or MetaCyc, so a group may be only a fragment of its pathway.

Benzoate degradation
1. (S)-3-Hydroxybutanoyl-CoA:NADP+ oxidoreductase (rxn01452_c0), EC 1.1.1.157
   NADPH + H+ + Acetoacetyl-CoA → NADP + (S)-3-Hydroxybutyryl-CoA  (cytosol_0)
   Genes: Parageobacillus_toebii_MAG_02__testmultiplegenomes.RAST.CDS.1949 or Parageobacillus_toebii_MAG_02__testmultiplegenomes.RAST.CDS.2994 or Parageobacillus_toebii_MAG_02__testmultiplegenomes.RAST.CDS.3420 or Parageobacillus_toebii_MAG_02__testmultiplegenomes.RAST.CDS.603 or Parageobacillus_toebii_MAG_02__testmultiplegenomes.RAST.CDS.1542

glycerol-3-phosphate to cytochrome bo oxidase electron transfer
1. sn glycerol 3 phosphate ubiquinone 8 oxidoreductase (rxn08556_c0), EC 1.1.5.3, 1.1.99.5
   Glycerol-3-phosphate + Ubiquinone-8 → Glycerone-phosphate + Ubiquinol-8  (cytosol_0)
   Genes: Parageobacillus_toebii_MAG_02__testmultiplegenomes.RAST.CDS.1591
2. anaerobic glycerol 3 phosphate dehydrogenase (rxn08558_c0), EC 1.1.5.3, 1.1.99.5
   Glycerol-3-phosphate + 2-Demethylmenaquinone 8 → Glycerone-phosphate + 2-Demethylmenaquinol 8  (cytosol_0)
   Genes: Parageobacillus_toebii_MAG_02__testmultiplegenomes.RAST.CDS.1591

(aminomethyl)phosphonate degradation
1. diphosphate phosphohydrolase (rxn00001_c0), EC 3.6.1.1
   H2O + PPi → 2 Phosphate + H+  (cytosol_0)
   Genes: Parageobacillus_toebii_MAG_02__testmultiplegenomes.RAST.CDS.2446 or Parageobacillus_toebii_MAG_02__testmultiplegenomes.RAST.CDS.436

Taurine and hypotaurine metabolism
1. ATP:acetate phosphotransferase (rxn00225_c0), EC 2.7.2.1, 2.7.2.15
   ATP + Acetate ⇌ ADP + Acetylphosphate  (cytosol_0)
   Genes: Parageobacillus_toebii_MAG_02__testmultiplegenomes.RAST.CDS.648
2. acetyl CoA phosphate acetyltransferase (rxn00173_c0), EC 2.3.1.8
   Phosphate + Acetyl-CoA ⇌ CoA + Acetylphosphate  (cytosol_0)
   Genes: Parageobacillus_toebii_MAG_02__testmultiplegenomes.RAST.CDS.1175

glycerol degradation I
1. glycerol transport in/out via diffusion reversible (rxn05581_c0)
   Glycerol [cytosol_0] ⇌ Glycerol [extracellular_0]
   Genes: Parageobacillus_toebii_MAG_02__testmultiplegenomes.RAST.CDS.3058

Carbon fixation in photosynthetic organisms
1. Sedoheptulose 1,7-bisphosphate D-glyceraldehyde-3-phosphate-lyase (rxn01334_c0), EC 4.1.2.-, 4.1.2.13
   Sedoheptulose 1,7-bisphosphate ⇌ Glycerone-phosphate + D-Erythrose4-phosphate  (cytosol_0)
   Genes: Parageobacillus_toebii_MAG_02__testmultiplegenomes.RAST.CDS.3410
2. D Fructose 6 phosphate D glyceraldehyde 3 phosphate glycolaldehyde transferase (rxn00785_c0), EC 2.2.1.1
   Glyceraldehyde3-phosphate + D-fructose-6-phosphate → D-Xylulose5-phosphate + D-Erythrose4-phosphate  (cytosol_0)
   Genes: unknown gene

Carbon fixation pathways in prokaryotes
1. propanoyl CoA NADP plus 2 oxidoreductase (rxn00668_c0), EC 1.3.1.-, 1.3.1.84
   NADPH + Acrylyl-CoA ⇌ NADP + Propionyl-CoA  (cytosol_0)
   Genes: Parageobacillus_toebii_MAG_02__testmultiplegenomes.RAST.CDS.1270
2. Succinate:(acceptor) oxidoreductase (rxn00288_c0), EC 1.3.99.1
   FAD + Succinate + H+ → Fumarate + FADH2  (cytosol_0)
   Genes: Parageobacillus_toebii_MAG_02__testmultiplegenomes.RAST.CDS.2596

superoxide radicals degradation
1. Superoxide:superoxide oxidoreductase (rxn00206_c0), EC 1.15.1.1
   O2 + H2O2 → 2 H+ + 2 O2-  (cytosol_0)
   Genes: Parageobacillus_toebii_MAG_02__testmultiplegenomes.RAST.CDS.1459 or Parageobacillus_toebii_MAG_02__testmultiplegenomes.RAST.CDS.3280 or Parageobacillus_toebii_MAG_02__testmultiplegenomes.RAST.CDS.126

TCA cycle VII (acetate-producers)
1. FAD dependent malate dehydrogenase (rxn08900_c0), EC 1.1.5.4, 1.1.99.16
   L-Malate + Ubiquinone-8 → Oxaloacetate + Ubiquinol-8  (cytosol_0)
   Genes: Parageobacillus_toebii_MAG_02__testmultiplegenomes.RAST.CDS.3473

ATP biosynthesis
1. F1 ATPase (rxn08173_c0), EC 3.6.3.14, 7.1.2.2
   ADP [cytosol_0] + Phosphate [cytosol_0] + 4 H+ [extracellular_0] ⇌ H2O [cytosol_0] + ATP [cytosol_0] + 3 H+ [cytosol_0]
   Genes: Parageobacillus_toebii_MAG_02__testmultiplegenomes.RAST.CDS.2651 or Parageobacillus_toebii_MAG_02__testmultiplegenomes.RAST.CDS.2649 or ((Parageobacillus_toebii_MAG_02__testmultiplegenomes.RAST.CDS.3205 or Parageobacillus_toebii_MAG_02__testmultiplegenomes.RAST.CDS.3206) and Parageobacillus_toebii_MAG_02__testmultiplegenomes.RAST.CDS.2654 and Parageobacillus_toebii_MAG_02__testmultiplegenomes.RAST.CDS.2653 and Parageobacillus_toebii_MAG_02__testmultiplegenomes.RAST.CDS.2656 and Parageobacillus_toebii_MAG_02__testmultiplegenomes.RAST.CDS.2652 and Parageobacillus_toebii_MAG_02__testmultiplegenomes.RAST.CDS.2655) or (Parageobacillus_toebii_MAG_02__testmultiplegenomes.RAST.CDS.2648 or Parageobacillus_toebii_MAG_02__testmultiplegenomes.RAST.CDS.3204)

aerobic respiration I (cytochrome c)
1. dihydronicotinamide adenine dinucleotide coenzyme Q reductase (rxn08975_c0), EC 1.6.5.2, 1.6.5.3, 1.6.5.9
   NADH + H+ + Ubiquinone-8 → NAD + Ubiquinol-8  (cytosol_0)
   Genes: (Parageobacillus_toebii_MAG_02__testmultiplegenomes.RAST.CDS.3099 or Parageobacillus_toebii_MAG_02__testmultiplegenomes.RAST.CDS.3303) or Parageobacillus_toebii_MAG_02__testmultiplegenomes.RAST.CDS.1541
2. fumarate reductase complex ie FRD involved in anaerobic respiration repressed in aerobic respiration (rxn09272_c0), EC 1.3.5.1, 1.3.99.1
   Succinate + Ubiquinone-8 → Fumarate + Ubiquinol-8  (cytosol_0)
   Genes: Parageobacillus_toebii_MAG_02__testmultiplegenomes.RAST.CDS.2596 or Parageobacillus_toebii_MAG_02__testmultiplegenomes.RAST.CDS.2598 or Parageobacillus_toebii_MAG_02__testmultiplegenomes.RAST.CDS.2597

sedoheptulose bisphosphate bypass
1. ATP:Sedoheptulose 7-phosphate 1-phosphotransferase (rxn01343_c0), EC 2.7.1.11
   ATP + Sedoheptulose7-phosphate → ADP + H+ + Sedoheptulose 1,7-bisphosphate  (cytosol_0)
   Genes: Parageobacillus_toebii_MAG_02__testmultiplegenomes.RAST.CDS.3449

pentose phosphate pathway (oxidative branch) I
1. D glucose 6 phosphate NADP plus 1 oxidoreductase (rxn00604_c0), EC 1.1.1.363, 1.1.1.49
   NADP + D-glucose-6-phosphate → NADPH + H+ + 6-phospho-D-glucono-1-5-lactone  (cytosol_0)
   Genes: Parageobacillus_toebii_MAG_02__testmultiplegenomes.RAST.CDS.3234

Butanoate metabolism
1. R Butane 2 3 diol NAD plus oxidoreductase (rxn39373_c0), EC 1.1.1.4
   NAD + BDOH ⇌ NADH + H+ + (-)-acetoin  (cytosol_0)
   Genes: Parageobacillus_toebii_MAG_02__testmultiplegenomes.RAST.CDS.2479
2. Acetoacetate:CoA ligase (AMP-forming) (rxn00988_c0), EC 6.2.1.16
   ATP + CoA + Acetoacetate → PPi + AMP + H+ + Acetoacetyl-CoA  (cytosol_0)
   Genes: (Parageobacillus_toebii_MAG_02__testmultiplegenomes.RAST.CDS.2548 and (Parageobacillus_toebii_MAG_02__testmultiplegenomes.RAST.CDS.2548 or Parageobacillus_toebii_MAG_02__testmultiplegenomes.RAST.CDS.1480 or Parageobacillus_toebii_MAG_02__testmultiplegenomes.RAST.CDS.472 or Parageobacillus_toebii_MAG_02__testmultiplegenomes.RAST.CDS.2961 or Parageobacillus_toebii_MAG_02__testmultiplegenomes.RAST.CDS.2962 or Parageobacillus_toebii_MAG_02__testmultiplegenomes.RAST.CDS.2965 or Parageobacillus_toebii_MAG_02__testmultiplegenomes.RAST.CDS.602)) or Parageobacillus_toebii_MAG_02__testmultiplegenomes.RAST.CDS.969

methanogenesis from H2 and CO2
1. rxn46184_c0, EC 1.2.7.12
   H2O + Formyl-methanofurans + 2 Oxidizedferredoxin ⇌ CO2 + H+ + Methanofurans + 2 Reducedferredoxin  (cytosol_0)
   Genes: Parageobacillus_toebii_MAG_02__testmultiplegenomes.RAST.CDS.1107

S-adenosyl-L-methionine cycle I
1. S ribosylhomocysteine lyase (rxn05958_c0), EC 4.4.1.21
   S-Ribosylhomocysteine → Homocysteine + 4-5-dihydroxy-2-3-pentanedione  (cytosol_0)
   Genes: Parageobacillus_toebii_MAG_02__testmultiplegenomes.RAST.CDS.1720

Pentose and glucuronate interconversions
1. UDP glucose NAD plus 6 oxidoreductase (rxn00211_c0), EC 1.1.1.22
   H2O + 2 NAD + UDP-glucose ⇌ 2 NADH + 3 H+ + UDPglucuronate  (cytosol_0)
   Genes: Parageobacillus_toebii_MAG_02__testmultiplegenomes.RAST.CDS.2931 or (Parageobacillus_toebii_MAG_02__testmultiplegenomes.RAST.CDS.2931 or Parageobacillus_toebii_MAG_02__testmultiplegenomes.RAST.CDS.910)
2. L-Arabitol:NADP+ 1-oxidoreductase (rxn01291_c0), EC 1.1.1.21
   NADP + L-Lyxitol ⇌ NADPH + H+ + L-Arabinose  (cytosol_0)
   Genes: Parageobacillus_toebii_MAG_02__testmultiplegenomes.RAST.CDS.1068

Inositol phosphate metabolism
1. 1D myo Inositol 1 phosphate phosphohydrolase (rxn00881_c0), EC 3.1.3.25
   H2O + Inositol 1-phosphate → Phosphate + L-Inositol  (cytosol_0)
   Genes: Parageobacillus_toebii_MAG_02__testmultiplegenomes.RAST.CDS.860
2. 1D myo Inositol 4 phosphate phosphohydrolase (rxn00882_c0), EC 3.1.3.25
   H2O + Inositol 4-phosphate → Phosphate + L-Inositol  (cytosol_0)
   Genes: Parageobacillus_toebii_MAG_02__testmultiplegenomes.RAST.CDS.860

poly(ribitol phosphate) wall teichoic acid biosynthesis I (B. subtilis)
1. UDP N acetyl D mannosamine N acetyl beta D glucosaminyldiphosphoundecaprenol beta 1 4 N acetylmannosaminyltransferase (rxn03852_c0), EC 2.4.1.187
   UDP-N-acetyl-D-mannosamine + Undecaprenyl diphospho N-acetyl-glucosamine ⇌ UDP + N-Acetyl-beta-D-mannosaminyl-1,4-N-acetyl-D- glucosaminyldiphosphoundecaprenol  (cytosol_0)
   Genes: Parageobacillus_toebii_MAG_02__testmultiplegenomes.RAST.CDS.2932

Cyanoamino acid metabolism
1. (5-Glutamyl)-peptide:amino-acid 5-glutamyltransferase (rxn02791_c0), EC 2.3.2.2
   L-Glutamate + L-3-Cyanoalanine ⇌ H2O + gamma-Glutamyl-beta-cyanoalanine  (cytosol_0)
   Genes: Parageobacillus_toebii_MAG_02__testmultiplegenomes.RAST.CDS.616

L-lysine biosynthesis I
1. L Aspartate 4 semialdehyde hydro lyase adding pyruvate and cyclizing (rxn01644_c0), EC 4.2.1.52
   Pyruvate + L-Aspartate4-semialdehyde → 2 H2O + H+ + Dihydrodipicolinate  (cytosol_0)
   Genes: Parageobacillus_toebii_MAG_02__testmultiplegenomes.RAST.CDS.2854

Aminobenzoate degradation
1. Acylamide aminohydrolase (rxn03869_c0), EC 3.5.1.4
   H2O + Benzamide → NH3 + Benzoate  (cytosol_0)
   Genes: Parageobacillus_toebii_MAG_02__testmultiplegenomes.RAST.CDS.1602
2. 4-Nitrophenyl phosphate phosphohydrolase (rxn02166_c0), EC 3.1.3.1, 3.1.3.2, 3.1.3.41
   H2O + 4-Nitrophenyl phosphate → Phosphate + PNP  (cytosol_0)
   Genes: Parageobacillus_toebii_MAG_02__testmultiplegenomes.RAST.CDS.1872 or Parageobacillus_toebii_MAG_02__testmultiplegenomes.RAST.CDS.2430 or Parageobacillus_toebii_MAG_02__testmultiplegenomes.RAST.CDS.1335

Lipoic acid metabolism
1. ATP:lipoate adenylyltransferase (rxn07584_c0), EC 2.7.7.63
   ATP + Lipoate → PPi + Lipoyl-AMP  (cytosol_0)
   Genes: Parageobacillus_toebii_MAG_02__testmultiplegenomes.RAST.CDS.1018
2. ATP:lipoate adenylyltransferase (rxn15699_c0), EC 2.7.7.63
   ATP + (R)-Lipoic acid → PPi + Lipoyl-AMP  (cytosol_0)
   Genes: Parageobacillus_toebii_MAG_02__testmultiplegenomes.RAST.CDS.1018

Butirosin and neomycin biosynthesis
1. FMNH2:NADP+ oxidoreductase (rxn03975_c0), EC 1.5.1.-, 1.5.1.29, 1.5.1.38
   NADPH + FMN + 2 H+ → NADP + FMNH2  (cytosol_0)
   Genes: Parageobacillus_toebii_MAG_02__testmultiplegenomes.RAST.CDS.307

rubber biosynthesis
1. Farnesyl diphosphate Isopentenyl diphosphate farnesyl cistransferase (rxn03843_c0), EC 2.5.1.-
   Isopentenyldiphosphate + Farnesyldiphosphate → PPi + H+ + trans,trans,cis-Geranylgeranyl diphosphate  (cytosol_0)
   Genes: Parageobacillus_toebii_MAG_02__testmultiplegenomes.RAST.CDS.2878

glycerol degradation V
1. Phosphoenolpyruvate:glycerone phosphotransferase (rxn00745_c0), EC 2.7.1.121
   Phosphoenolpyruvate + Glycerone ⇌ Pyruvate + Glycerone-phosphate  (cytosol_0)
   Genes: Parageobacillus_toebii_MAG_02__testmultiplegenomes.RAST.CDS.442

heterolactic fermentation
1. rxn11040 (rxn11040_c0), EC 1.1.1.343, 1.1.1.44
   NAD + 6-Phospho-D-gluconate → NADH + CO2 + D-Ribulose5-phosphate  (cytosol_0)
   Genes: Parageobacillus_toebii_MAG_02__testmultiplegenomes.RAST.CDS.3232

Geraniol degradation
1. 3 hydroxy 3 4 methylpent 3 en 1 ylglutaryl CoA acetate lyase 7 methyl 3 oxooct 6 enoyl CoA forming (rxn07879_c0), EC 4.1.3.26, 4.1.3.4
   3-Hydroxy-3-(4-methylpent-3-en-1-yl)glutaryl-CoA ⇌ Acetate + 7-Methyl-3-oxo-6-octenoyl-CoA  (cytosol_0)
   Genes: Parageobacillus_toebii_MAG_02__testmultiplegenomes.RAST.CDS.3176

adenosylcobalamin biosynthesis II (aerobic)
1. S-adenosyl-L-methionine:uroporphyrinogen-III C-methyltransferase (rxn05005_c0), EC 2.1.1.107
   S-Adenosyl-L-methionine + UroporphyrinogenIII ⇌ S-Adenosyl-homocysteine + H+ + Precorrin 1  (cytosol_0)
   Genes: Parageobacillus_toebii_MAG_02__testmultiplegenomes.RAST.CDS.704 or Parageobacillus_toebii_MAG_02__testmultiplegenomes.RAST.CDS.549
2. S-adenosyl-L-methionine:precorrin-1 C-methyltransferase (rxn05006_c0), EC 2.1.1.107
   S-Adenosyl-L-methionine + Precorrin 1 ⇌ S-Adenosyl-homocysteine + Precorrin 2  (cytosol_0)
   Genes: Parageobacillus_toebii_MAG_02__testmultiplegenomes.RAST.CDS.549 or Parageobacillus_toebii_MAG_02__testmultiplegenomes.RAST.CDS.704

acetoin degradation
1. acetyl CoA acetoin O acetyltransferase (rxn09953_c0), EC 2.3.1.190
   NAD + CoA + ACTN ⇌ NADH + Acetyl-CoA + H+ + Acetaldehyde  (cytosol_0)
   Genes: Parageobacillus_toebii_MAG_02__testmultiplegenomes.RAST.CDS.1060 or Parageobacillus_toebii_MAG_02__testmultiplegenomes.RAST.CDS.1059

ophiobolin F biosynthesis
1. geranylgeranyl diphosphate isopentenyl diphosphate transtransferase (rxn05287_c0), EC 2.5.1.81
   Isopentenyldiphosphate + Geranylgeranyl diphosphate → PPi + H+ + pendp  (cytosol_0)
   Genes: Parageobacillus_toebii_MAG_02__testmultiplegenomes.RAST.CDS.2069 or Parageobacillus_toebii_MAG_02__testmultiplegenomes.RAST.CDS.2071 or Parageobacillus_toebii_MAG_02__testmultiplegenomes.RAST.CDS.816

Sulfur metabolism
1. adenosine 3 5 bisphosphate sulfite oxidized thioredoxin oxidoreductase 3 phosphoadenosine 5 phosphosulfate forming (rxn05239_c0), EC 1.8.4.8
   3-phosphoadenylylsulfate + trdrd → Adenosine 3-5-bisphosphate + H+ + Sulfite + trdox  (cytosol_0)
   Genes: Parageobacillus_toebii_MAG_02__testmultiplegenomes.RAST.CDS.2152 or (Parageobacillus_toebii_MAG_02__testmultiplegenomes.RAST.CDS.940 or Parageobacillus_toebii_MAG_02__testmultiplegenomes.RAST.CDS.1073)

enterobacterial common antigen biosynthesis
1. UDP N acetyl D glucosamine undecaprenyl phosphate N acetyl D glucosamine phosphotransferase (rxn08040_c0), EC 2.7.8.33
   UDP-N-acetylglucosamine + Undecaprenylphosphate ⇌ UMP + Undecaprenyl diphospho N-acetyl-glucosamine  (cytosol_0)
   Genes: Parageobacillus_toebii_MAG_02__testmultiplegenomes.RAST.CDS.218

L-carnitine degradation I
1. Carnityl-CoA dehydratse (rxn08258_c0), EC 4.2.1.-, 4.2.1.149
   Carnitinyl-CoA ⇌ H2O + crotonobetainyl-CoA  (cytosol_0)
   Genes: Parageobacillus_toebii_MAG_02__testmultiplegenomes.RAST.CDS.2614

long-chain fatty acid activation
1. acyl coenzyme A ligase (rxn09449_c0), EC 6.2.1.3
   ATP + CoA + ocdca → PPi + AMP + H+ + strcoa  (cytosol_0)
   Genes: Parageobacillus_toebii_MAG_02__testmultiplegenomes.RAST.CDS.1480 or Parageobacillus_toebii_MAG_02__testmultiplegenomes.RAST.CDS.2548 or Parageobacillus_toebii_MAG_02__testmultiplegenomes.RAST.CDS.2965 or Parageobacillus_toebii_MAG_02__testmultiplegenomes.RAST.CDS.602 or Parageobacillus_toebii_MAG_02__testmultiplegenomes.RAST.CDS.2962 or Parageobacillus_toebii_MAG_02__testmultiplegenomes.RAST.CDS.472 or Parageobacillus_toebii_MAG_02__testmultiplegenomes.RAST.CDS.2961
2. acyl coenzyme A ligase (rxn05736_c0), EC 6.2.1.3
   ATP + CoA + Myristic acid → PPi + AMP + H+ + Myristoyl-CoA  (cytosol_0)
   Genes: Parageobacillus_toebii_MAG_02__testmultiplegenomes.RAST.CDS.1480 or Parageobacillus_toebii_MAG_02__testmultiplegenomes.RAST.CDS.2548 or Parageobacillus_toebii_MAG_02__testmultiplegenomes.RAST.CDS.2965 or Parageobacillus_toebii_MAG_02__testmultiplegenomes.RAST.CDS.602 or Parageobacillus_toebii_MAG_02__testmultiplegenomes.RAST.CDS.2962 or Parageobacillus_toebii_MAG_02__testmultiplegenomes.RAST.CDS.472 or Parageobacillus_toebii_MAG_02__testmultiplegenomes.RAST.CDS.2961

Synthesis and degradation of ketone bodies
1. S 3 hydroxy 3 methylglutaryl CoA acetoacetate lyase acetyl CoA forming (rxn00991_c0), EC 4.1.3.4
   HMG-CoA ⇌ Acetyl-CoA + Acetoacetate  (cytosol_0)
   Genes: Parageobacillus_toebii_MAG_02__testmultiplegenomes.RAST.CDS.3176

Styrene degradation
1. AMID5 (rxn03839_c0), EC 3.5.1.4
   H2O + Acrylamide → NH3 + Acrylate  (cytosol_0)
   Genes: Parageobacillus_toebii_MAG_02__testmultiplegenomes.RAST.CDS.1602

Flavonoid biosynthesis
1. Malonyl-CoA:4-Coumaroyl-CoA malonyltransferase(cyclizing) (rxn01179_c0), EC 2.3.1.74
   3 H+ + 3 Malonyl-CoA + 4-Coumaroyl-CoA → 4 CoA + 3 CO2 + Isosalipurpol  (cytosol_0)
   Genes: Parageobacillus_toebii_MAG_02__testmultiplegenomes.RAST.CDS.335

9-decynoate biosynthesis
1. acyl-[acyl-carrier-protein] synthetase  (n-C10:0) (rxn08021_c0), EC 6.2.1.20
   ATP + Decanoate + ACP → PPi + AMP + H+ + Decanoyl-ACP  (cytosol_0)
   Genes: Parageobacillus_toebii_MAG_02__testmultiplegenomes.RAST.CDS.3294

thiamine diphosphate biosynthesis I (E. coli)
1. thiamin phosphate synthase (rxn23043_c0), EC 2.5.1.3
   2 H+ + 4-Amino-2-methyl-5-diphosphomethylpyrimidine + (2R,5Z)-4-methyl-5-[2-(phosphonatooxy)ethylidene]-2,5-dihydro-1,3-thiazole-2-carboxylate → CO2 + PPi + Thiamine phosphate  (cytosol_0)
   Genes: Parageobacillus_toebii_MAG_02__testmultiplegenomes.RAST.CDS.418 or Parageobacillus_toebii_MAG_02__testmultiplegenomes.RAST.CDS.3079

base-degraded thiamine salvage
1. 4-amino-5-aminomethyl-2-methylpyrimidine aminohydrolase (rxn16839_c0), EC 3.5.99.2
   H2O + H+ + (4-amino-2-methylpyrimidin-5-yl)methanaminium ⇌ NH3 + Toxopyrimidine  (cytosol_0)
   Genes: Parageobacillus_toebii_MAG_02__testmultiplegenomes.RAST.CDS.3352 or Parageobacillus_toebii_MAG_02__testmultiplegenomes.RAST.CDS.350

thiazole biosynthesis II (aerobic bacteria)
1. ATP:[ThiS] adenylyltransferase (rxn25839_c0), EC 2.7.7.73, 2.7.7.M15
   PPi + Adenylated-ThiS-Proteins → ATP + C-terminal Gly-Gly residue  (cytosol_0)
   Genes: Parageobacillus_toebii_MAG_02__testmultiplegenomes.RAST.CDS.414
2. thiazole synthase (rxn27289_c0), EC 2.8.1.10
   2 H2O + H+ + (2R,5Z)-4-methyl-5-[2-(phosphonatooxy)ethylidene]-2,5-dihydro-1,3-thiazole-2-carboxylate + C-terminal Gly-Gly residue → 1-deoxy-D-xylulose5-phosphate + Iminoglycine + C-terminal Gly-NH-CH(2)-C(O)SH residue  (cytosol_0)
   Genes: Parageobacillus_toebii_MAG_02__testmultiplegenomes.RAST.CDS.415

bis(guanylyl molybdenum cofactor) biosynthesis
1. rxn41683_c0
   H+ + Molybdopterin + Mo-molybdopterin ⇌ H2O + bis(molybdenum cofactor)  (cytosol_0)
   Genes: Parageobacillus_toebii_MAG_02__testmultiplegenomes.RAST.CDS.2826
2. rxn44539_c0, EC 2.7.7.77
   2 GTP + bis(molybdenum cofactor) ⇌ 2 PPi + bis(guanylyl molybdopterin) cofactor  (cytosol_0)
   Genes: Parageobacillus_toebii_MAG_02__testmultiplegenomes.RAST.CDS.2826

L-lysine degradation VII
1. RXN-8243 (rxn24718_c0)
   H2O2 + 2-Oxo-6-aminocaproate → H2O + CO2 + 5-Aminopentanoate  (cytosol_0)
   Genes: unknown gene

biotin biosynthesis II
1. L-lysine:8-amino-7-oxononanoate aminotransferase (rxn40439_c0), EC 2.6.1.105
   L-Lysine + 8-Amino-7-oxononanoate ⇌ 7-8-Diaminononanoate + Allysine  (cytosol_0)
   Genes: Parageobacillus_toebii_MAG_02__testmultiplegenomes.RAST.CDS.955

guanylyl molybdenum cofactor biosynthesis
1. MobA (rxn26021_c0), EC 2.7.7.77
   GTP + Mo-molybdopterin ⇌ PPi + MGD  (cytosol_0)
   Genes: Parageobacillus_toebii_MAG_02__testmultiplegenomes.RAST.CDS.2826

pyruvate fermentation to acetate and lactate I
1. pyruvate:NAD+ 2-oxidoreductase (CoA-acetylating) (rxn00154_c0), EC 1.2.1.-, 1.2.1.M10, 1.2.4.1
   NAD + CoA + Pyruvate → NADH + CO2 + Acetyl-CoA  (cytosol_0)
   Genes: Parageobacillus_toebii_MAG_02__testmultiplegenomes.RAST.CDS.2942 or Parageobacillus_toebii_MAG_02__testmultiplegenomes.RAST.CDS.2943 or Parageobacillus_toebii_MAG_02__testmultiplegenomes.RAST.CDS.871 or Parageobacillus_toebii_MAG_02__testmultiplegenomes.RAST.CDS.2944

methylerythritol phosphate pathway I
1. rxn43581_c0, EC 1.17.7.3
   H2O + 1-Hydroxy-2-methyl-2-butenyl 4-diphosphate + Oxidized-flavodoxins ⇌ 2 H+ + 2-C-methyl-D-erythritol2-4-cyclodiphosphate + Reduced-flavodoxins  (cytosol_0)
   Genes: Parageobacillus_toebii_MAG_02__testmultiplegenomes.RAST.CDS.1452

4-hydroxyphenylacetate degradation
1. 4 HPA 3-hydroxylase (rxn24966_c0), EC 1.14.14.9
   O2 + 4-Hydroxyphenylacetate + FADH2 → H2O + FAD + Homoprotocatechuate  (cytosol_0)
   Genes: Parageobacillus_toebii_MAG_02__testmultiplegenomes.RAST.CDS.1781

iron reduction and absorption
1. Fe2 plus NAD plus oxidoreductase (rxn00068_c0), EC 1.16.1.7
   H+ + NAD + 2 Fe2+ ⇌ NADH + 2 fe3  (cytosol_0)
   Genes: unknown gene

trehalose biosynthesis I
1. UDPglucose:D-glucose-6-phosphate 1-alpha-D-glucosyltransferase (rxn00605_c0), EC 2.4.1.15
   Trehalose 6-phosphate + UDP → D-glucose-6-phosphate + UDP-glucose  (cytosol_0)
   Genes: unknown gene

Lipid A-core biosynthesis (E. coli K-12)
1. heptosyltransferase I (LPS core synthesis) (rxn08710_c0), EC 2.4.-.-
   ADP-L-glycero-D-manno-heptose + 3 H+ + kdo2-lipid a → heptosyl-kdo2-lipidA + ADP  (cytosol_0)
   Genes: unknown gene
2. heptosyltransferase II (LPS core synthesis) (rxn08711_c0), EC 2.-.-.-
   ADP-L-glycero-D-manno-heptose + heptosyl-kdo2-lipidA → heptosyl-heptosyl-kdo2-lipidA + ADP  (cytosol_0)
   Genes: unknown gene